Cyanoamino acid metabolism in Shewanella baltica (strain OS155 / ATCC BAA-1091)
Subsystem of Path2Models BMID000000141634, a genome-scale metabolic model of Shewanella baltica (strain OS155 / ATCC BAA-1091). It holds 10 reactions and 15 genes.
The model assigns no subsystems; reactions are grouped by the KEGG pathway of their KEGG reaction, so a group may be only a fragment of its pathway. Arrows are two-way because the pipeline did not curate directions.

- (6R)-5,10-methylenetetrahydrofolate + H2O + glycine <-> L-serine + (6S)-5,6,7,8-tetrahydrofolate in the intracellular. 5,10-Methylenetetrahydrofolate:glycine hydroxymethyltransferase (EC 2.1.2.1), encoded by Sbal_3162 or Sbal_0617 or MetaCyc_GCTA_3259_MONOMER.
- H2O + gamma-Glutamyl-beta-cyanoalanine <-> H(+) + 3-cyano-L-alaninate + L-glutamate in the intracellular. (5-Glutamyl)-peptide:amino-acid 5-glutamyltransferase (EC 2.3.2.2), encoded by Sbal_0604 or Sbal_2620.
- H2O + gamma-glutamyl-beta-aminopropiononitrile <-> β-aminopropionitrile + L-glutamate in the intracellular. gamma-Glutamyl-beta-aminopropiononitrile amidohydrolase (EC 2.3.2.2), encoded by Sbal_0604 or Sbal_2620.
- H2O + linamarin <-> beta-D-glucose + 2-hydroxy-2-methylpropanenitrile in the intracellular. RXN-5341.c (EC 3.2.1.21), encoded by Sbal_1131 or Sbal_1133 or MetaCyc_GCTA_1155_MONOMER or MetaCyc_GCTA_1157_MONOMER.
- beta-D-glucose + (2R)-2-hydroxy-2-methylbutanenitrile <-> lotaustralin + H2O in the intracellular. RXN-9674.c (EC 3.2.1.21), encoded by Sbal_1131 or Sbal_1133 or MetaCyc_GCTA_1155_MONOMER or MetaCyc_GCTA_1157_MONOMER.
- H2O + dhurrin <-> beta-D-glucose + (S)-4-hydroxymandelonitrile in the intracellular. RXN-9588.c (EC 3.2.1.-, 3.2.1.21), encoded by Sbal_1131 or Sbal_1133.
- H2O + (R)-amygdalin <-> (R)-prunasin + D-glucopyranose in the intracellular. amygdalin beta-glucosidase (EC 3.2.1.117, 3.2.1.21), encoded by Sbal_1131 or Sbal_1133.
- H2O + (R)-prunasin <-> mandelonitrile + D-glucopyranose in the intracellular. (R)-Prunasin beta-D-glucohydrolase (EC 3.2.1.118, 3.2.1.21), encoded by Sbal_1131 or Sbal_1133.
- NH4(+) + L-aspartate(1-) <-> L-asparagine zwitterion + H2O in the intracellular. L-Asparagine amidohydrolase (EC 3.5.1.1, 3.5.1.38, 3.5.5.4), encoded by Sbal_2054 or Sbal_3745 or Sbal_1731 or MetaCyc_GCTA_2093_MONOMER or MetaCyc_GCTA_3857_MONOMER.
- H(+) + diphosphate(3-) + AMP + L-asparagine zwitterion <-> NH4(+) + ATP + L-aspartate(1-) in the intracellular. L-aspartate:ammonia ligase (AMP-forming) (EC 6.3.1.1, 6.3.5.4), encoded by Sbal_1731 or Sbal_2054 or Sbal_3745 or MetaCyc_GCTA_1760_MONOMER.